Pyruvate metabolism in Streptococcus pneumoniae GA47283
Subsystem of AGORA2 Streptococcus pneumoniae GA47283, a genome-scale metabolic model of Streptococcus pneumoniae GA47283, version 2.01. It holds 11 reactions and 15 genes.

- Acetaldehyde + CoA + NAD+ ⇌ Acetyl-CoA + H+ + NADH in the cytosol. acetaldehyde dehydrogenase (acetylating) (EC 1.2.1.10), no gene assigned. MetaNetX MNXR353.
- Acetyl-CoA + Carboxybiotin-carboxyl-carrier protein → Holocarboxylase (biotin covalent bound to Lys residue of apoC) + Malonyl-CoA in the cytosol. Acetyl-CoA:carbon-dioxide ligase (ADP-forming) (EC 6.4.1.2), encoded by SPAR91_RS05910 and SPAR91_RS05905. MetaNetX MNXR48676.
- Acetyl-CoA + phosphate ⇌ Acetyl phosphate + CoA in the cytosol. phosphotransacetylase (EC 2.3.1.8), encoded by SPAR91_RS09020. MetaNetX MNXR4502.
- Acetate + ATP ⇌ Acetyl phosphate + ADP in the cytosol. acetate kinase (EC 2.7.2.1), encoded by SPAR91_RS13180. MetaNetX MNXR390.
- D-Glyceraldehyde + H+ + NADH ⇌ Glycerol + NAD+ in the cytosol. alcohol dehydrogenase (glycerol) (EC 1.1.1.1), encoded by SPAR91_RS12130 or SPAR91_RS05300. MetaNetX MNXR68334.
- glycerone + Phosphoenolpyruvate → Dihydroxyacetone phosphate + Pyruvate in the cytosol. Dihydroxyacetone phosphotransferase (EC 2.7.1.121), encoded by SPAR91_RS09280 or SPAR91_RS09280. MetaNetX MNXR1539.
- CoA + Pyruvate → Acetyl-CoA + Formate in the cytosol. pyruvate formate lyase (EC 2.3.1.54), encoded by (SPAR91_RS05135 or SPAR91_RS06060) or (SPAR91_RS05105 or SPAR91_RS12755). MetaNetX MNXR4175.
- H+ + O2 + phosphate + Pyruvate → Acetyl phosphate + CO2 + Hydrogen peroxide in the cytosol. pyruvate oxidase (EC 1.2.3.3), encoded by SPAR91_RS07125. MetaNetX MNXR4372.
- H2O + (S)-lactaldehyde + NAD+ → 2 H+ + L-lactate + NADH in the cytosol. Lactaldehyde Dehydrogenase (EC 1.2.1.22), encoded by SPAR91_RS13855. Rhea 14280; KEGG R01446; MetaNetX MNXR101018.
- H2O + (R)-S-lactoylglutathionate(1-) → Reduced glutathione + H+ + D-lactate in the cytosol. Hydroxyacylglutathione Hydrolase (EC 3.1.2.6), encoded by SPAR91_RS11170. Rhea 25248; KEGG R01736; MetaNetX MNXR100353.
- Reduced glutathione + methylglyoxal → (R)-S-lactoylglutathionate(1-) in the cytosol. Lactoylglutathione Lyase (EC 4.4.1.5), encoded by SPAR91_RS08455. Rhea 19072; KEGG R02530; MetaNetX MNXR100355.

Genes: SPAR91_RS05910, SPAR91_RS05905, SPAR91_RS13180, SPAR91_RS12130, SPAR91_RS05300, SPAR91_RS09280, SPAR91_RS11170, SPAR91_RS13855, SPAR91_RS08455, SPAR91_RS05135, SPAR91_RS06060, SPAR91_RS05105, SPAR91_RS12755, SPAR91_RS09020, SPAR91_RS07125